A KEGG organism pathway
Organism: Marinobacter sp. RI1 (Prokaryotes > Bacteria > other Gammaproteobacteria > Marinobacter)
Projected from a reference pathway through KEGG orthologs, so not all of it need apply to this organism.
Only part of this genome's gene assignments is listed here.

Reactions
  UDP-N-acetyl-alpha-D-glucosamine => UDP-N-acetyl-3-(1-carboxyvinyl)-D-glucosamine. Phosphoenolpyruvate + UDP-N-acetyl-alpha-D-glucosamine <=> UDP-N-acetyl-3-(1-carboxyvinyl)-D-glucosamine + Orthophosphate (R00660, EC 2.5.1.7). Catalysed by UDP-N-acetylglucosamine 1-carboxyvinyltransferase: murA (MspRI1_16460).
  UDP-N-acetyl-3-(1-carboxyvinyl)-D-glucosamine => UDP-N-acetylmuramate. UDP-N-acetylmuramate + NAD+ <=> UDP-N-acetyl-3-(1-carboxyvinyl)-D-glucosamine + NADH + H+ (R03191, EC 1.3.1.98). Catalysed by UDP-N-acetylmuramate dehydrogenase: murB (MspRI1_25170).
  UDP-N-acetylmuramate => UDP-N-acetylmuramoyl-L-alanine. ATP + UDP-N-acetylmuramate + L-Alanine <=> ADP + Orthophosphate + UDP-N-acetylmuramoyl-L-alanine (R03193, EC 6.3.2.8). Catalysed by UDP-N-acetylmuramate--alanine ligase: murC (MspRI1_32500).
  UDP-N-acetylmuramoyl-L-alanine => UDP-N-acetylmuramoyl-L-alanyl-D-glutamate. ATP + UDP-N-acetylmuramoyl-L-alanine + D-Glutamate <=> ADP + Orthophosphate + UDP-N-acetylmuramoyl-L-alanyl-D-glutamate (R02783, EC 6.3.2.9). Catalysed by UDP-N-acetylmuramoylalanine--D-glutamate ligase: murD (MspRI1_32530).
  UDP-N-acetylmuramoyl-L-alanyl-gamma-D-glutamyl-L-lysine + D-Alanyl-D-alanine => UDPMurNAc(oyl-L-Ala-D-gamma-Glu-L-Lys-D-Ala-D-Ala). ATP + UDP-N-acetylmuramoyl-L-alanyl-gamma-D-glutamyl-L-lysine + D-Alanyl-D-alanine <=> ADP + Orthophosphate + UDPMurNAc(oyl-L-Ala-D-gamma-Glu-L-Lys-D-Ala-D-Ala) (R04573, EC 6.3.2.10). Catalysed by UDP-N-acetylmuramoyl-tripeptide--D-alanyl-D-alanine ligase: MspRI1_32550.
  UDPMurNAc(oyl-L-Ala-D-gamma-Glu-L-Lys-D-Ala-D-Ala) + di-trans,poly-cis-Undecaprenyl phosphate => MurAc(oyl-L-Ala-D-gamma-Glu-L-Lys-D-Ala-D-Ala)-diphospho-undecaprenol. UDPMurNAc(oyl-L-Ala-D-gamma-Glu-L-Lys-D-Ala-D-Ala) + di-trans,poly-cis-Undecaprenyl phosphate <=> UMP + MurAc(oyl-L-Ala-D-gamma-Glu-L-Lys-D-Ala-D-Ala)-diphospho-undecaprenol (R05629, EC 2.7.8.13). Catalysed by phospho-N-acetylmuramoyl-pentapeptide-transferase: mraY (MspRI1_32540).
  MurAc(oyl-L-Ala-D-gamma-Glu-L-Lys-D-Ala-D-Ala)-diphospho-undecaprenol => Undecaprenyl-diphospho-N-acetylmuramoyl-(N-acetylglucosamine)-L-alanyl-gamma-D-glutamyl-L-lysyl-D-alanyl-D-alanine. MurAc(oyl-L-Ala-D-gamma-Glu-L-Lys-D-Ala-D-Ala)-diphospho-undecaprenol + UDP-N-acetyl-alpha-D-glucosamine <=> Undecaprenyl-diphospho-N-acetylmuramoyl-(N-acetylglucosamine)-L-alanyl-gamma-D-glutamyl-L-lysyl-D-alanyl-D-alanine + UDP (R05662, EC 2.4.1.227). Catalysed by UDP-N-acetylglucosamine--N-acetylmuramyl-(pentapeptide) pyrophosphoryl-undecaprenol N-acetylglucosamine transferase: murG (MspRI1_32510).
  UDP-N-acetylmuramoyl-L-alanyl-gamma-D-glutamyl-meso-2,6-diaminopimelate + D-Alanyl-D-alanine => UDP-N-acetylmuramoyl-L-alanyl-D-glutamyl-6-carboxy-L-lysyl-D-alanyl-D-alanine. ATP + UDP-N-acetylmuramoyl-L-alanyl-gamma-D-glutamyl-meso-2,6-diaminopimelate + D-Alanyl-D-alanine <=> ADP + Orthophosphate + UDP-N-acetylmuramoyl-L-alanyl-D-glutamyl-6-carboxy-L-lysyl-D-alanyl-D-alanine (R04617, EC 6.3.2.10). Catalysed by UDP-N-acetylmuramoyl-tripeptide--D-alanyl-D-alanine ligase: MspRI1_32550.
  UDP-N-acetylmuramoyl-L-alanyl-D-glutamyl-6-carboxy-L-lysyl-D-alanyl-D-alanine + di-trans,poly-cis-Undecaprenyl phosphate => Undecaprenyl-diphospho-N-acetylmuramoyl-L-alanyl-D-glutamyl-meso-2,6-diaminopimeloyl-D-alanyl-D-alanine. UDP-N-acetylmuramoyl-L-alanyl-D-glutamyl-6-carboxy-L-lysyl-D-alanyl-D-alanine + di-trans,poly-cis-Undecaprenyl phosphate <=> UMP + Undecaprenyl-diphospho-N-acetylmuramoyl-L-alanyl-D-glutamyl-meso-2,6-diaminopimeloyl-D-alanyl-D-alanine (R05630, EC 2.7.8.13). Catalysed by phospho-N-acetylmuramoyl-pentapeptide-transferase: mraY.
  Undecaprenyl-diphospho-N-acetylmuramoyl-L-alanyl-D-glutamyl-meso-2,6-diaminopimeloyl-D-alanyl-D-alanine => Undecaprenyl-diphospho-N-acetylmuramoyl-(N-acetylglucosamine)-L-alanyl-D-glutamyl-meso-2,6-diaminopimeloyl-D-alanyl-D-alanine. Undecaprenyl-diphospho-N-acetylmuramoyl-L-alanyl-D-glutamyl-meso-2,6-diaminopimeloyl-D-alanyl-D-alanine + UDP-N-acetyl-alpha-D-glucosamine <=> Undecaprenyl-diphospho-N-acetylmuramoyl-(N-acetylglucosamine)-L-alanyl-D-glutamyl-meso-2,6-diaminopimeloyl-D-alanyl-D-alanine + UDP (R05032, EC 2.4.1.227). Catalysed by UDP-N-acetylglucosamine--N-acetylmuramyl-(pentapeptide) pyrophosphoryl-undecaprenol N-acetylglucosamine transferase: murG.
  UDP-N-acetyl-3-(1-carboxyvinyl)-D-glucosamine => UDP-N-acetylmuramate. UDP-N-acetylmuramate + NADP+ <=> UDP-N-acetyl-3-(1-carboxyvinyl)-D-glucosamine + NADPH + H+ (R03192, EC 1.3.1.98). Catalysed by UDP-N-acetylmuramate dehydrogenase: murB.
  trans,trans-Farnesyl diphosphate => di-trans,poly-cis-Undecaprenyl diphosphate. trans,trans-Farnesyl diphosphate + 8 Isopentenyl diphosphate <=> di-trans,poly-cis-Undecaprenyl diphosphate + 8 Diphosphate (R06447, EC 2.5.1.31). Catalysed by undecaprenyl diphosphate synthase: uppS (MspRI1_18020).

Other genes on the map
  ftsI (MspRI1_32570): cell division protein FtsI (penicillin-binding protein 3) [K03587; EC 3.4.16.4]
  ftsW (MspRI1_32520): peptidoglycan glycosyltransferase [K03588; EC 2.4.99.28]
  mtgA (MspRI1_14160): peptidoglycan glycosyltransferase [K03814; EC 2.4.99.28]
  mrcB (MspRI1_00190): penicillin-binding protein 1B [K05365; EC 2.4.99.28, 3.4.16.4]
  mrdA (MspRI1_32120): penicillin-binding protein 2 [K05515; EC 3.4.16.4]
  rodA (MspRI1_32110): peptidoglycan glycosyltransferase [K05837; EC 2.4.99.28]

Name of this pathway: Peptidoglycan biosynthesis - Marinobacter sp. RI1
KEGG pathway mrx00550
Class: Metabolism > Glycan biosynthesis and metabolism
